One subsystem of Maribacter_algarum (AuReMe/HoloInteract), a genome-scale metabolic model of Maribacter algarum (ex Zhang et al. 2020): 4 reactions and 5 genes.

reaction | equation | compartment | EC | gene rule | PMID
2-aceto-2-hydroxy-butyrate synthase | H+ + pyruvate + 2-oxobutanoate => (S)-2-aceto-2-hydroxybutanoate + CO2 | cytosol | - | (FEE95_RS11615) or (FEE95_RS11595) | -
ketol-acid reductoisomerase | H+ + (S)-2-aceto-2-hydroxybutanoate + NADPH => (R)-2,3-dihydroxy-3-methylpentanoate + NADP+ | cytosol | - | FEE95_RS11620 | -
2,3-Dihydroxy-3-methylvalerate dehydratase | (R)-2,3-dihydroxy-3-methylpentanoate => (3S)-3-methyl-2-oxopentanoate + H2O | cytosol | - | FEE95_RS11590 | -
branched-chain amino acid aminotransferase | L-isoleucine + 2-oxoglutarate <=> L-glutamate + (3S)-3-methyl-2-oxopentanoate | cytosol | - | FEE95_RS19180 | -

Subsystem: L-isoleucine biosynthesis III